Fatty acid biosynthesis in Shewanella piezotolerans (strain WP3 / JCM 13877)
Subsystem of Path2Models BMID000000140839, a genome-scale metabolic model of Shewanella piezotolerans (strain WP3 / JCM 13877). It holds 30 reactions and 20 genes.
The model assigns no subsystems; reactions are grouped by the KEGG pathway of their KEGG reaction, so a group may be only a fragment of its pathway. Arrows are two-way because the pipeline did not curate directions.

1. R07764, EC 4.2.1.134
   H2O + (2E)-Octadecenoyl-[acp] <-> 3-Hydroxyoctadecanoyl-[acp]  (intracellular)
   Genes: swp_3510

2. R07763, EC 1.1.1.100
   H(+) + 3-Oxostearoyl-[acp] + NADPH <-> 3-Hydroxyoctadecanoyl-[acp] + NADP(+)  (intracellular)
   Genes: swp_0289 or swp_3045 or swp_3381

3. (3R)-3-Hydroxypalmitoyl-[acyl-carrier-protein]:NADP+ oxidoreductase, EC 1.1.1.100, 2.3.1.85, 2.3.1.86
   H(+) + 3-oxopalmitoyl-[acyl-carrier protein] + NADPH <-> (3R)-3-Hydroxypalmitoyl-[acyl-carrier protein] + NADP(+)  (intracellular)
   Genes: swp_0289 or swp_3045 or swp_3381

4. (3R)-3-Hydroxypalmitoyl-[acyl-carrier-protein] hydro-lyase, EC 2.3.1.85, 2.3.1.86, 4.2.1.59, 4.2.1.61
   H2O + trans-Hexadec-2-enoyl-[acp] <-> (3R)-3-Hydroxypalmitoyl-[acyl-carrier protein]  (intracellular)
   Genes: swp_2802 or swp_3510

5. (3R)-3-Hydroxytetradecanoyl-[acyl-carrier-protein]:NADP+ oxidoreductase, EC 1.1.1.100, 2.3.1.85, 2.3.1.86
   H(+) + 3-Oxotetradecanoyl-[acp] + NADPH <-> (3R)-3-Hydroxytetradecanoyl-[acyl-carrier protein] + NADP(+)  (intracellular)
   Genes: swp_0289 or swp_3045 or swp_3381

6. (3R)-3-Hydroxypalmitoyl-[acyl-carrier-protein] hydro-lyase, EC 2.3.1.85, 2.3.1.86, 4.2.1.59, 4.2.1.61
   H2O + trans-Tetradec-2-enoyl-[acp] <-> (3R)-3-Hydroxytetradecanoyl-[acyl-carrier protein]  (intracellular)
   Genes: swp_2802 or swp_3510

7. (3R)-3-Hydroxydodecanoyl-[acyl-carrier-protein]:NADP+ oxidoreductase, EC 1.1.1.100, 2.3.1.85, 2.3.1.86
   H(+) + 3-Oxododecanoyl-[acp] + NADPH <-> (R)-3-Hydroxydodecanoyl-[acp] + NADP(+)  (intracellular)
   Genes: swp_0289 or swp_3045 or swp_3381

8. (3R)-3-Hydroxybutanoyl-[acyl-carrier-protein] hydro-lyase, EC 2.3.1.85, 2.3.1.86, 4.2.1.58, 4.2.1.59, 4.2.1.60, 4.2.1.61
   H2O + trans-Dodec-2-enoyl-[acp] <-> (R)-3-Hydroxydodecanoyl-[acp]  (intracellular)
   Genes: swp_2802 or swp_3510

9. (3R)-3-Hydroxydecanoyl-[acyl-carrier-protein]:NADP+ oxidoreductase, EC 1.1.1.100, 2.3.1.85, 2.3.1.86
   H(+) + 3-Oxodecanoyl-[acp] + NADPH <-> (3R)-3-Hydroxydecanoyl-[acyl-carrier protein] + NADP(+)  (intracellular)
   Genes: swp_0289 or swp_3045 or swp_3381

10. (3R)-3-Hydroxybutanoyl-[acyl-carrier-protein] hydro-lyase, EC 2.3.1.85, 2.3.1.86, 4.2.1.58, 4.2.1.59, 4.2.1.60, 4.2.1.61
   H2O + trans-Dec-2-enoyl-[acp] <-> (3R)-3-Hydroxydecanoyl-[acyl-carrier protein]  (intracellular)
   Genes: swp_2802 or swp_3510

11. (3R)-3-Hydroxyoctanoyl-[acyl-carrier-protein]:NADP+ oxidoreductase, EC 1.1.1.100, 2.3.1.85, 2.3.1.86
   H(+) + 3-Oxooctanoyl-[acp] + NADPH <-> (3R)-3-Hydroxyoctanoyl-[acyl-carrier protein] + NADP(+)  (intracellular)
   Genes: swp_0289 or swp_3045 or swp_3381

12. (3R)-3-Hydroxybutanoyl-[acyl-carrier-protein] hydro-lyase, EC 2.3.1.85, 2.3.1.86, 4.2.1.58, 4.2.1.59, 4.2.1.61
   H2O + trans-Oct-2-enoyl-[acp] <-> (3R)-3-Hydroxyoctanoyl-[acyl-carrier protein]  (intracellular)
   Genes: swp_2802 or swp_3510

13. (3R)-3-Hydroxyhexanoyl-[acyl-carrier-protein]:NADP+ oxidoreductase, EC 1.1.1.100, 2.3.1.85, 2.3.1.86
   H(+) + 3-Oxohexanoyl-[acp] + NADPH <-> (R)-3-Hydroxyhexanoyl-[acp] + NADP(+)  (intracellular)
   Genes: swp_0289 or swp_3045 or swp_3381

14. (3R)-3-Hydroxybutanoyl-[acyl-carrier-protein] hydro-lyase, EC 2.3.1.85, 2.3.1.86, 4.2.1.58, 4.2.1.59
   H2O + trans-Hex-2-enoyl-[acp] <-> (R)-3-Hydroxyhexanoyl-[acp]  (intracellular)
   Genes: swp_2802 or swp_3510

15. (3R)-3-Hydroxybutanoyl-[acyl-carrier protein]:NADP+ oxidoreductase, EC 1.1.1.100, 2.3.1.85, 2.3.1.86
   H(+) + acetoacetyl-[acyl-carrier protein] + NADPH <-> NADP(+) + (3R)-3-Hydroxybutanoyl-[acyl-carrier protein]  (intracellular)
   Genes: swp_0289 or swp_3045 or swp_3381

16. (3R)-3-Hydroxybutanoyl-[acyl-carrier-protein] hydro-lyase, EC 4.2.1.58, 4.2.1.59
   H2O + But-2-enoyl-[acyl-carrier protein] <-> (3R)-3-Hydroxybutanoyl-[acyl-carrier protein]  (intracellular)
   Genes: swp_2802 or swp_3510

17. acetyl-CoA:[acyl-carrier-protein] S-acetyltransferase, EC 2.3.1.179, 2.3.1.180, 2.3.1.38, 2.3.1.41, 2.3.1.85, 2.3.1.86
   CoA + acetyl-[acyl-carrier protein] <-> acetyl-CoA(4-) + holo-[acyl-carrier protein]  (intracellular)
   Genes: swp_1980 or swp_3047 or swp_3336 or swp_3942

18. R07762, EC 2.3.1.179, 2.3.1.199, 2.3.1.41
   CO(2) + 3-Oxostearoyl-[acp] + holo-[acyl-carrier protein] <-> carboxyacetyl-[acyl-carrier protein] + palmitoyl-[acyl-carrier protein]  (intracellular)
   Genes: swp_0288 or swp_3042 or swp_0292 or swp_3121

19. Acyl-[acyl-carrier-protein]:malonyl-[acyl-carrier-protein] C-acyltransferase (decarboxylating), EC 2.3.1.179, 2.3.1.180, 2.3.1.41, 2.3.1.85, 2.3.1.86
   acetyl-[acyl-carrier protein] + carboxyacetyl-[acyl-carrier protein] <-> acetoacetyl-[acyl-carrier protein] + CO(2) + holo-[acyl-carrier protein]  (intracellular)
   Genes: swp_1980 or swp_3047 or swp_3336 or swp_3942 or swp_0292 or swp_3121 or swp_0288 or swp_3042

20. Tetradecanoyl-[acyl-carrier protein]:malonyl-[acyl-carrier-protein] C-acyltransferase (decarboxylating), EC 2.3.1.179, 2.3.1.180, 2.3.1.41, 2.3.1.85, 2.3.1.86
   CO(2) + 3-oxopalmitoyl-[acyl-carrier protein] + holo-[acyl-carrier protein] <-> carboxyacetyl-[acyl-carrier protein] + myristoyl-[acyl-carrier protein]  (intracellular)
   Genes: swp_0288 or swp_3042 or swp_0292 or swp_3121

21. dodecanoyl-[acyl-carrier-protein]:malonyl-[acyl-carrier-protein] C-acyltransferase (decarboxylating), EC 2.3.1.179, 2.3.1.180, 2.3.1.41, 2.3.1.85, 2.3.1.86
   CO(2) + 3-Oxotetradecanoyl-[acp] + holo-[acyl-carrier protein] <-> carboxyacetyl-[acyl-carrier protein] + a dodecanoyl-[acp]  (intracellular)
   Genes: swp_0288 or swp_3042 or swp_0292 or swp_3121

22. Dodecanoyl-[acyl-carrier-protein] hydrolase, EC 3.1.2.14, 3.1.2.21
   H2O + a dodecanoyl-[acp] <-> H(+) + laurate + holo-[acyl-carrier protein]  (intracellular)

23. Decanoyl-[acyl-carrier protein]:malonyl-[acyl-carrier-protein] C-acyltransferase (decarboxylating), EC 2.3.1.179, 2.3.1.180, 2.3.1.41, 2.3.1.85, 2.3.1.86
   CO(2) + 3-Oxododecanoyl-[acp] + holo-[acyl-carrier protein] <-> decanoyl-[acyl-carrier protein] + carboxyacetyl-[acyl-carrier protein]  (intracellular)
   Genes: swp_0288 or swp_3042 or swp_0292 or swp_3121

24. Octanoyl-[acyl-carrier protein]:malonyl-[acyl-carrier-protein] C-acyltransferase (decarboxylating), EC 2.3.1.179, 2.3.1.180, 2.3.1.41, 2.3.1.85, 2.3.1.86
   CO(2) + 3-Oxodecanoyl-[acp] + holo-[acyl-carrier protein] <-> carboxyacetyl-[acyl-carrier protein] + octanoyl-[acyl-carrier protein]  (intracellular)
   Genes: swp_0288 or swp_3042 or swp_0292 or swp_3121

25. hexanoyl-[acyl-carrier protein]:malonyl-[acyl-carrier-protein] C-acyltransferase (decarboxylating), EC 2.3.1.179, 2.3.1.180, 2.3.1.41, 2.3.1.85, 2.3.1.86
   CO(2) + 3-Oxooctanoyl-[acp] + holo-[acyl-carrier protein] <-> carboxyacetyl-[acyl-carrier protein] + Hexanoyl-[acp]  (intracellular)
   Genes: swp_0288 or swp_3042 or swp_0292 or swp_3121

26. butyryl-[acyl-carrier protein]:malonyl-[acyl-carrier-protein] C-acyltransferase (decarboxylating), EC 2.3.1.179, 2.3.1.180, 2.3.1.41, 2.3.1.85, 2.3.1.86
   CO(2) + 3-Oxohexanoyl-[acp] + holo-[acyl-carrier protein] <-> carboxyacetyl-[acyl-carrier protein] + Butyryl-[acp]  (intracellular)
   Genes: swp_0288 or swp_3042 or swp_0292 or swp_3121

27. Malonyl-CoA:[acyl-carrier-protein] S-malonyltransferase, EC 2.3.1.0, 2.3.1.39, 2.3.1.85, 2.3.1.86
   CoA + carboxyacetyl-[acyl-carrier protein] <-> malonyl-CoA(5-) + holo-[acyl-carrier protein]  (intracellular)
   Genes: swp_3046

28. Acetyl-CoA:carbon-dioxide ligase (ADP-forming), EC 6.4.1.2
   H(+) + malonyl-CoA(5-) + ADP + phosphate <-> acetyl-CoA(4-) + ATP + bicarbonate  (intracellular)
   Genes: swp_4618

29. Palmitate:CoA ligase (AMP-forming), EC 6.2.1.12, 6.2.1.3
   diphosphate(3-) + AMP + palmitoyl-CoA <-> palmitate + CoA + ATP  (intracellular)
   Genes: swp_0114 or swp_2289 or swp_3490 or swp_3965

30. Acyl-[acyl-carrier-protein],hydrogen-donor:oxygen oxidoreductase, EC 1.14.19.2
   Oleoyl-[acyl-carrier protein] + 2 H2O + an oxidized electron acceptor <-> Octadecanoyl-[acyl-carrier protein] + AH2 + dioxygen  (intracellular)
   Genes: swp_0204